KBase model GCF_000723465.1: Inorganic Ion Transport and Metabolism
Organism: Ruminococcus bicirculans (ex Wegman et al. 2014)
8 reactions and 11 genes.
The model file names no subsystems; reactions are grouped by the subsystem or pathway that their identifiers have in BiGG, VMH, KEGG or MetaCyc, so a group may be only a fragment of its pathway.

- H2O [cytosol] + ATP [cytosol] + Cd2+ [cytosol] → ADP [cytosol] + Phosphate [cytosol] + H+ [cytosol] + Cd2+ [extracellular space]. Cadmium-translocating P-type ATPase (EC 3.6.3.3, 3.6.3.46, 3.A.3.-.-), encoded by RBI_RS03945 and RBI_RS11480 and RBI_RS03965 and RBI_RS08280.
- H2O [cytosol] + ATP [cytosol] + Fe2+ [extracellular space] → ADP [cytosol] + Phosphate [cytosol] + H+ [cytosol] + Fe2+ [cytosol]. iron (II) transport via ABC system, encoded by RBI_RS04125 and RBI_RS00850.
- H2O [cytosol] + ATP [cytosol] + Phosphate [extracellular space] ⇌ ADP [cytosol] + 2 Phosphate [cytosol] + H+ [cytosol]. phosphate-transporting ATPase (EC 3.6.3.27, 3.A.1.7.-, 7.3.2.1), encoded by RBI_RS01415 and RBI_RS01405 and RBI_RS01410 and RBI_RS01420.
- H2O [cytosol] + ATP [cytosol] + Sulfate [extracellular space] → ADP [cytosol] + Phosphate [cytosol] + Sulfate [cytosol] + H+ [cytosol]. sulfate-transporting ATPase (EC 3.6.3.25), encoded by RBI_RS06305.
- Sulfate + H+ → 2 O2 + H2S in the cytosol. Hydrogen sulfide oxidation, no gene assigned.
- H2O [cytosol] + ATP [cytosol] + fe3 [extracellular space] → ADP [cytosol] + Phosphate [cytosol] + H+ [cytosol] + fe3 [cytosol]. ATP phosphohydrolase (ferric-ion-transporting) (EC 3.6.3.30, 7.2.2.e), no gene assigned.
- H2O [cytosol] + ATP [cytosol] + Hg2+ [cytosol] → ADP [cytosol] + Phosphate [cytosol] + H+ [cytosol] + Hg2+ [extracellular space]. Mercury (Hg+2) ABC transporter, encoded by RBI_RS03945 and RBI_RS11480 and RBI_RS03965 and RBI_RS08280.
- H2O [cytosol] + ATP [cytosol] + H2S2O3 [extracellular space] → ADP [cytosol] + Phosphate [cytosol] + H+ [cytosol] + H2S2O3 [cytosol]. thiosulfate transport via ABC system (EC 3.6.3.25, 7.3.2.d), encoded by RBI_RS06305.